MetaCyc:L-glutamate degradation IV in Arabidopsis thaliana
Subsystem of Model Exported from COBRA Toolbox (emilpaulitz/PCM), a genome-scale metabolic model of Arabidopsis thaliana. It holds 3 reactions and 12 genes.

reaction | equation | compartment | EC | gene rule | PMID
succinate-semialdehyde:NAD+ oxidoreductase | H2O, water + NAD+ + Succinate semialdehyde → NADH + H+, proton + Succinate | chloroplast | 1.2.1.16, 1.2.1.24 | Potri.016G102000 or Potri.010G174000 or Potri.008G081900 | -
4-aminobutanoate:2-oxoglutarate aminotransferase | alpha-Ketoglutarate, 2-Oxoglutarate + H+, proton + 4-Aminobutanoate ⇌ Glutamate + Succinate semialdehyde | chloroplast | 2.6.1.19 | Potri.016G018500 or Potri.006G020900 | -
L-glutamate 1-carboxy-lyase (4-aminobutanoate-forming) | Glutamate + H+, proton → CO2, carbon dioxide + 4-Aminobutanoate | chloroplast | 4.1.1.15 | Potri.T059300 or Potri.010G100500 or Potri.T059200 or Potri.008G141100 or Potri.004G075300 or Potri.004G075200 or Potri.012G039000 | -

Genes: Potri.016G102000, Potri.010G174000, Potri.008G081900, Potri.016G018500, Potri.006G020900, Potri.T059300, Potri.010G100500, Potri.T059200, Potri.008G141100, Potri.004G075300, Potri.004G075200, Potri.012G039000